cob(II)yrinate a,c-diamide biosynthesis II (late cobalt incorporation) in an organism or community that the file does not name
Subsystem of GCA_900447045.1 (dienerlab/2026_strain_course), a genome-scale metabolic model of an organism or community that the file does not name. It holds 3 reactions and 1 gene.

1. S-Adenosyl-L-methionine:uroporphyrin-III C-methyltransferase (rxn02287_c0), EC 2.1.1.107
   2 S-Adenosyl-L-methionine + UroporphyrinogenIII <=> H+ + 2 S-Adenosyl-homocysteine + Precorrin 2  (cytosol)
   Genes: UAWH01000014_1_476

2. S-adenosyl-L-methionine:uroporphyrinogen-III C-methyltransferase (rxn05005_c0), EC 2.1.1.107
   S-Adenosyl-L-methionine + UroporphyrinogenIII <=> H+ + S-Adenosyl-homocysteine + Precorrin 1  (cytosol)
   Genes: UAWH01000014_1_476

3. S-adenosyl-L-methionine:precorrin-1 C-methyltransferase (rxn05006_c0), EC 2.1.1.107
   S-Adenosyl-L-methionine + Precorrin 1 <=> S-Adenosyl-homocysteine + Precorrin 2  (cytosol)
   Genes: UAWH01000014_1_476